RA11 (SystemsBioinformatics/pub-data): glycolysis III (from glucose)
Organism: Pseudomonas putida KT2440
7 reactions and 10 genes.

reaction | equation | compartment | EC | gene rule | PMID
PHOSGLYPHOS-RXN: phosphoglycerate kinase;3-phosphoglycerate kinase | ATP + 3-phospho-D-glycerate ⇌ ADP + 3-phospho-D-glyceroyl-phosphate | system | 2.7.2.3 | PP_4963 | -
GAPOXNPHOSPHN-RXN: glyceraldehyde-3-phosphate dehydrogenase;glyceraldehyde 3-phosphate dehydrogenase;NAD+-dependent glyceraldehyde-3-phosphate dehydrogenase;NAD-dependent glyceraldehyde-3-phosphate dehydrogenase | D-glyceraldehyde 3-phosphate + NAD+ + phosphate ⇌ 3-phospho-D-glyceroyl-phosphate + NADH + H+ | system | 1.2.1.12 | PP_1009 or PP_2149 | -
TRIOSEPISOMERIZATION-RXN: triosephosphate isomerase;triose-phosphate isomerase;D-glyceraldehyde-3-phosphate aldose-ketose-isomerase;triose phosphate isomerase | D-glyceraldehyde 3-phosphate ⇌ glycerone phosphate | system | 5.3.1.1 | PP_4715 | -
2PGADEHYDRAT-RXN: enolase;phosphoglycerate enolase;phosphopyruvate hydratase | 2-phospho-D-glycerate ⇌ phosphoenolpyruvate + H2O | system | 4.2.1.11 | PP_1612 | -
PEPDEPHOS-RXN: pyruvate kinase | ADP + phosphoenolpyruvate + H+ → ATP + pyruvate | system | 2.7.1.40 | PP_1362 or PP_4301 | -
GLUCOKIN-RXN: alpha-D-glucopyranose 6-kinase;ATP:D-glucose 6-phosphotransferase;glucokinase;hexokinase | ATP + D-Glucose → ADP + D-glucose-6-phosphate + H+ | system | 2.7.1.1, 2.7.1.2 | PP_1011 | -
PGLUCISOM-RXN: phosphoglucose isomerase;glucose-6-phosphate isomerase;Glucose-6-phosphate isomerase;glucose 6-phosphate isomerase;phosphohexose isomerase | D-glucose-6-phosphate ⇌ beta-D-fructofuranose 6-phosphate | system | 5.3.1.9 | PP_1808 or PP_4701 | -